Pathway: Polyketide sugar unit biosynthesis - Gordonia sp. SMJS1
KEGG pathway gos00523
Organism: Gordonia sp. SMJS1 (Prokaryotes > Bacteria > Actinomycetota > Gordonia)
Projected from a reference pathway through KEGG orthologs, so not all of it need apply to this organism.
Class: Metabolism > Metabolism of terpenoids and polyketides

dTDP-L-Rha biosynthesis, Glc-1P => dTDP-L-Rha (module M00793, complete in this genome)
1) D-Glucose 1-phosphate => dTDP-glucose. dTTP + D-Glucose 1-phosphate <=> Diphosphate + dTDP-glucose (R02328, EC 2.7.7.24). Catalysed by glucose-1-phosphate thymidylyltransferase: rfbA (QAD21_02795).
2) dTDP-glucose => dTDP-4-oxo-6-deoxy-D-glucose. dTDP-glucose <=> dTDP-4-oxo-6-deoxy-D-glucose + H2O (R06513, EC 4.2.1.46). Catalysed by dTDP-glucose 4,6-dehydratase: rfbB (QAD21_02790).
3) dTDP-4-oxo-6-deoxy-D-glucose <=> dTDP-4-dehydro-beta-L-rhamnose (R06514, EC 5.1.3.13). Catalysed by dTDP-4-dehydrorhamnose 3,5-epimerase: rfbC (QAD21_02800).
4) dTDP-4-dehydro-beta-L-rhamnose => dTDP-L-rhamnose. dTDP-L-rhamnose + NADP+ <=> dTDP-4-dehydro-beta-L-rhamnose + NADPH + H+ (R02777, EC 1.1.1.133). Catalysed by dTDP-4-dehydrorhamnose reductase: rfbD (QAD21_08895).

Compounds on the reference map, across all species
D-Glucose 1-phosphate; dTDP-4-dehydro-beta-L-rhamnose; dTDP-glucose; dTDP-6-deoxy-beta-L-talose; dTDP-L-rhamnose; dTDP-4-amino-4,6-dideoxy-D-glucose; dTDP-D-glucuronate; dTDP-3,4-dioxo-2,6-dideoxy-D-glucose; dTDP-D-fucose; dTDP-4-dimethylamino-4,6-dideoxy-5-C-methyl-D-allose; dTDP-4-oxo-5-C-methyl-L-rhamnose; dTDP-4-amino-4,6-dideoxy-5-C-methyl-D-allose; dTDP-4-oxo-6-deoxy-D-glucose; dTDP-3-oxo-6-deoxy-D-glucose; dTDP-3-oxo-4,6-dideoxy-D-glucose; dTDP-3-amino-3,4,6-trideoxy-D-glucose; dTDP-D-desosamine; dTDP-6-deoxy-D-allose; dTDP-3-methyl-4-oxo-2,6-dideoxy-L-allose; dTDP-L-mycarose; Maltol; dTDP-L-megosamine; dTDP-L-olivose; dTDP-L-oleandrose; dTDP-4-oxo-2,6-dideoxy-D-glucose; dTDP-3-amino-3,6-dideoxy-D-glucose; dTDP-4-oxo-6-deoxy-D-allose; dTDP-4-oxo-2,6-dideoxy-L-mannose; dTDP-4-oxo-2,6-dideoxy-D-allose; dTDP-D-mycaminose; dTDP-3-amino-2,3,6-trideoxy-4-keto-D-glucose; dTDP-5-dimethyl-L-lyxose; dTDP-3-oxo-2,6-dideoxy-D-glucose; dTDP-2,6-dideoxy-D-kanosamine; dTDP-D-angolosamine; dTDP-4-oxo-2,3,6-trideoxy-D-glucose; dTDP-4-amino-2,3,4,6-tetradeoxy-D-glucose; dTDP-D-forosamine; dTDP-3-methyl-4-oxo-2,6-dideoxy-D-glucose; dTDP-3-amino-3,6-dideoxy-alpha-D-galactopyranose; dTDP-3-dimethylamino-3,6-dideoxy-alpha-D-galactopyranose; dTDP-3-dehydro-6-deoxy-alpha-D-galactopyranose; dTDP-3-acetamido-3,6-dideoxy-alpha-D-galactopyranose; dTDP-alpha-D-fucofuranose; dTDP-3-O-methyl-4-oxo-2,6-dideoxy-L-mannose; dTDP-3-N,N-dimethylamino-2,3,6-trideoxy-4-keto-D-glucose; dTDP-3-N,N-dimethylamino-4-oxo-2,3,6-trideoxy-L-allose; dTDP-4-hydroxyamino-4,6-dideoxy-alpha-D-glucose; dTDP-4-deoxy-4-thio-alpha-D-digitoxose; dTDP-3-O-methyl-beta-L-rhamnose; dTDP-4-oxo-alpha-D-xylose; dTDP-4-oxo-2-deoxy-alpha-D-pentos-2-ene; dTDP-4-oxo-2-deoxy-beta-L-xylose; dTDP-4-amino-2,4-dideoxy-beta-L-xylose; dTDP-4-methylamino-2,4-dideoxy-beta-L-xylose; dTDP-4-ethylamino-3-O-methyl-2,4-dideoxy-L-threo-pentopyranose; dTDP-3-methyl-4-oxo-alpha-D-ribopyranose; dTDP-madurosamine

Modules complete in this genome
* dTDP-L-Rha biosynthesis, Glc-1P => dTDP-L-Rha (M00793)

Related pathways
* Novobiocin biosynthesis; Amino sugar and nucleotide sugar metabolism; Streptomycin biosynthesis
